115544.0 (lanl/friendlyNets): genome-scale metabolic model of Parasporobacterium paucivorans
File 115544.0.xml in the GitHub repository lanl/friendlyNets.

The model has 984 reactions, 947 metabolites and 622 genes. Metabolites by compartment: cytosol 860, extracellular space 87.
The model file names no subsystems; reactions are grouped by the subsystem or pathway that their identifiers have in BiGG, VMH, KEGG or MetaCyc, so a group may be only a fragment of its pathway.

Subsystems (reactions, genes):
- Reactions with no subsystem: 226, 176
- Transport: 95, 82
- Exchange and demand reactions: 90, 0
- Purine metabolism: 55, 38
- Pyrimidine metabolism: 55, 34
- Porphyrin and chlorophyll metabolism: 34, 26
- Fatty acid biosynthesis: 23, 13
- Cysteine and methionine metabolism: 20, 22
- Phenylalanine, tyrosine and tryptophan biosynthesis: 18, 18
- Glycine, serine and threonine metabolism: 17, 16
- Arginine and proline metabolism: 16, 14
- Nicotinate and nicotinamide metabolism: 16, 15
- Lysine biosynthesis: 14, 9
- Pantothenate and CoA biosynthesis: 13, 9
- Alanine, aspartate and glutamate metabolism: 13, 22
- Folate biosynthesis: 12, 9
- Terpenoid backbone biosynthesis: 12, 9
- Glycolysis / Gluconeogenesis: 11, 15
- Histidine metabolism: 10, 11
- One carbon pool by folate: 10, 9
- Valine, leucine and isoleucine biosynthesis: 10, 8
- Pentose phosphate pathway: 10, 10
- Ubiquinone and other terpenoid-quinone biosynthesis: 10, 8
- Riboflavin metabolism: 9, 6
- Citrate cycle (TCA cycle): 8, 11
- Nitrogen metabolism: 8, 8
- Peptidoglycan biosynthesis: 7, 6
- Starch and sucrose metabolism: 7, 5
- Propanoate metabolism: 7, 14
- molybdenum cofactor biosynthesis: 7, 10
- Amino sugar and nucleotide sugar metabolism: 7, 6
- biotin biosynthesis I: 7, 5
- Streptomycin biosynthesis: 5, 5
- Glyoxylate and dicarboxylate metabolism: 5, 9
- Glycerophospholipid metabolism: 5, 3
- Vitamin B6 metabolism: 5, 3
- Pyruvate metabolism: 4, 5
- Lysine degradation: 4, 4
- superpathway of chorismate metabolism: 4, 3
- Methane metabolism: 4, 4
- Butanoate metabolism: 4, 7
- Carbon fixation in photosynthetic organisms: 3, 4
- Valine, leucine and isoleucine degradation: 3, 1
- Galactose metabolism: 3, 6
- Biotin metabolism: 3, 1
- D-Glutamine and D-glutamate metabolism: 3, 3
- Sulfur metabolism: 3, 1
- ubiquinol-8 biosynthesis (eukaryotic): 3, 0
- glycine biosynthesis II: 3, 0
- Benzoate degradation: 2, 3
- Taurine and hypotaurine metabolism: 2, 3
- Phenylalanine metabolism: 2, 8
- Fructose and mannose metabolism: 2, 1
- ATP biosynthesis: 2, 6
- adenosylcobalamin biosynthesis II (aerobic): 2, 1
- D-Alanine metabolism: 2, 3
- Thiamine metabolism: 2, 2
- aerobic respiration I (cytochrome c): 2, 2
- Glycerolipid metabolism: 2, 2
- beta-Alanine metabolism: 2, 2
- long-chain fatty acid activation: 2, 3
- bis(guanylyl molybdenum cofactor) biosynthesis: 2, 1
- reductive acetyl coenzyme A pathway I (homoacetogenic bacteria): 2, 5
- L-methionine biosynthesis I: 2, 0
- Biosynthesis of siderophore group nonribosomal peptides: 1, 1
- (aminomethyl)phosphonate degradation: 1, 1
- Fatty Acid Degradation: 1, 1
- L-lysine biosynthesis I: 1, 1
- superoxide radicals degradation: 1, 1
- TCA cycle VII (acetate-producers): 1, 1
- rubber biosynthesis: 1, 1
- glycerol degradation V: 1, 1
- Glutathione metabolism: 1, 1
- heterolactic fermentation: 1, 1
- Synthesis and degradation of ketone bodies: 1, 2
- ophiobolin F biosynthesis: 1, 2
- Fatty acid elongation: 1, 1
- Carbon fixation pathways in prokaryotes: 1, 1
- Aminobenzoate degradation: 1, 1
- Lipopolysaccharide biosynthesis: 1, 2
- 9-decynoate biosynthesis: 1, 2
- sedoheptulose bisphosphate bypass: 1, 2
- pentose phosphate pathway (oxidative branch) I: 1, 1
- cytidylyl molybdenum cofactor biosynthesis: 1, 1
- prenylated FMNH2 biosynthesis: 1, 1
- guanylyl molybdenum cofactor biosynthesis: 1, 1
- S-methyl-5'-thioadenosine degradation III: 1, 2
- methylerythritol phosphate pathway I: 1, 1
- UDP-N-acetyl-beta-L-fucosamine biosynthesis: 1, 1
- methanogenesis from methylamine: 1, 2
- glycogen degradation I: 1, 1
- Tryptophan metabolism: 1, 0
- L-lysine degradation VII: 1, 0
- poly(ribitol phosphate) wall teichoic acid biosynthesis I (B. subtilis): 1, 0
- enterobacterial common antigen biosynthesis: 1, 0
- pyridoxal 5'-phosphate biosynthesis II: 1, 0
- L-cysteine degradation II: 1, 0

Biomass reaction biomass: 0.00719528 Siroheme + 0.0251172 Phosphatidylglycerol dioctadecanoyl + 0.00309563 Stearoyllipoteichoic acid (n=24), linked, unsubstituted + 0.00719528 Sulfate + 0.00309563 Stearoyllipoteichoic acid (n=24), linked, glucose substituted + 0.00719528 Heme + 0.0251172 Stearoylcardiolipin (B. subtilis) + 0.00309563 Stearoyllipoteichoic acid (n=24), linked, N-acetyl-D-glucosamine + 0.00309563 tcam + 0.00719528 Ca2+ + 0.00309563 Stearoyllipoteichoic acid (n=24), linked, D-alanine substituted + 0.0116907 dGTP + 0.00719528 S-Adenosyl-L-methionine + 0.409331 Glycine + 0.176189 L-Phenylalanine + RNA transcription + Protein biosynthesis + 0.161028 L-Proline + 0.00719528 Calomide + 0.00719528 Mn2+ + 0.00719528 Tetrahydrofolate + 0.00719528 FAD + 0.0544956 L-Tryptophan + 0.0151845 TTP + 0.0424026 GTP + 0.00309563 glycerol teichoic acid (n=45), linked, unsubstituted + 0.11104 L-Tyrosine + 0.186842 L-Threonine + 0.267561 L-Alanine + 0.0261242 CTP + 0.261005 L-Glutamine + 0.0251172 phosphatidylethanolamine dioctadecanoyl + 41.2914 ATP + 0.00719528 NADP + 0.056954 L-Cysteine + 0.00719528 Fe2+ + 0.00719528 BIOT + 0.193398 L-Arginine + 0.00719528 Putrescine + 0.34746 L-Leucine + 0.00719528 UDP-N-acetylglucosamine + 0.00719528 CoA + 0.00719528 ACP + 0.00719528 Spermidine + 0.148326 L-Aspartate + 0.00719528 TPP + 0.00309563 glycerol teichoic acid (n=45), linked, D-ala substituted + 0.00719528 Mg + 0.00309563 Bactoprenyl diphosphate + 0.00719528 NAD + DNA replication + 0.261005 L-Glutamate + 0.00309563 Peptidoglycan polymer (n subunits) + 0.0151845 dATP + 0.00719528 FMN + 0.00719528 K+ + 0.216753 L-Serine + 0.00719528 GSH + 0.00719528 Zn2+ + 0.00719528 Menaquinone 8 + 0.307716 L-Valine + 0.148326 L-Asparagine + 41.257 H+ + 0.0819482 L-Histidine + 0.113498 L-Methionine + 0.00719528 Cl- + 0.0116907 dCTP + 0.00719528 Riboflavin + 0.270429 L-Isoleucine + 0.0282247 UTP + 0.00719528 5-Methyltetrahydrofolate + 0.00719528 fe3 + 0.323695 L-Lysine + 0.00719528 10-Formyltetrahydrofolate + 0.00309563 glycerol teichoic acid (n=45), linked, glucose substituted + 0.00719528 Ubiquinone-8 + 0.00719528 Co2+ + 0.00719528 Cu2+ + 0.00719528 Pyridoxal phosphate + 0.00719528 2-Demethylmenaquinone 8 => Biomass + 0.00719528 Cobinamide + 41.2498 Phosphate + 0.00719528 apo-ACP + 0.00719528 Dimethylbenzimidazole + 41.257 ADP + 0.0123825 Peptidoglycan polymer (n-1 subunits) + 45.354 H2O + 0.184897 PPi